One subsystem of B_producta (DriesClose/Validation-PaRMMoSaHN), a genome-scale metabolic model of an organism or community that the file does not name: 31 reactions and 5 genes.

- CoA + 3-Oxoadipyl-CoA → Acetyl-CoA + Succinyl-CoA in the cytosol. Succinyl-CoA:acetyl-CoA C-acyltransferase (EC 2.3.1.9, 2.3.1.16), encoded by OCPOBL_18985.
- Acetyl-CoA + Propionyl-CoA ⇌ CoA + 2-Methylacetoacetyl-CoA in the cytosol. acetyl-CoA:propanoyl-CoA 2-C-acetyltransferase (EC 2.3.1.9, 2.3.1.16), encoded by OCPOBL_18985.
- NAD + 2-methyl-3-hydroxy-butyryl-CoA ⇌ H+ + NADH + 2-Methylacetoacetyl-CoA in the cytosol. (2S,3S)-3-hydroxy-2-methylbutanoyl-CoA:NAD+ oxidoreductase (EC 1.1.1.178), no gene assigned.
- NAD + 3-Hydroxy-2-methyl-butyryl-CoA ⇌ 2 H+ + NADH + 2-Methylacetoacetyl-CoA in the cytosol. 3-hydroxy-2-methylbutyryl-CoA-dehydrogenase (EC 1.1.1.178), no gene assigned.
- Acetyl-CoA + Butyryl-CoA ⇌ CoA + 3-Oxohexanoyl-CoA in the cytosol. butanoyl-CoA:acetyl-CoA C-butanoyltransferase (EC 2.3.1.9, 2.3.1.16), encoded by OCPOBL_18985.
- Acetyl-CoA + Octanoyl-CoA ⇌ CoA + 3-Oxodecanoyl-CoA in the cytosol. Octanoyl-CoA:acetyl-CoA C-acyltransferase (EC 2.3.1.9, 2.3.1.16), encoded by OCPOBL_18985.
- Acetyl-CoA + Myristoyl-CoA ⇌ CoA + 3-Oxopalmitoyl-CoA in the cytosol. myristoyl-CoA:acetylCoA C-myristoyltransferase (EC 2.3.1.9, 2.3.1.16), encoded by OCPOBL_18985.
- Acetyl-CoA + Decanoyl-CoA ⇌ CoA + 3-Oxododecanoyl-CoA in the cytosol. Decanoyl-CoA:acetyl-CoA C-acyltransferase (EC 2.3.1.9, 2.3.1.16), encoded by OCPOBL_18985.
- Acetyl-CoA + Hexanoyl-CoA ⇌ CoA + 3-Oxooctanoyl-CoA in the cytosol. Hexanoyl-CoA:acetyl-CoA C-acyltransferase (EC 2.3.1.9, 2.3.1.16), encoded by OCPOBL_18985.
- CoA + Benzoyl acetyl-CoA ⇌ H+ + Acetyl-CoA + Benzoyl-CoA in the cytosol. rxn03796 (EC 2.3.1.9, 2.3.1.16), encoded by OCPOBL_18985.
- Acetyl-CoA + Acyl-CoA ⇌ CoA + 3-Oxoacyl-CoA in the cytosol. Acyl-CoA:acetyl-CoA C-acyltransferase (EC 2.3.1.9, 2.3.1.16), encoded by OCPOBL_18985.
- Acetyl-CoA + Lauroyl-CoA ⇌ CoA + 3-Oxotetradecanoyl-CoA in the cytosol. Lauroyl-CoA:acetyl-CoA C-acyltransferase (EC 2.3.1.9, 2.3.1.16), encoded by OCPOBL_18985.
- Acetyl-CoA + OPC6-CoA ⇌ CoA + 3-Oxo-OPC8-CoA in the cytosol. rxn07681 (EC 2.3.1.9, 2.3.1.16), encoded by OCPOBL_18985.
- Acetyl-CoA + OPC4-CoA ⇌ CoA + 3-Oxo-OPC6-CoA in the cytosol. rxn07685 (EC 2.3.1.9, 2.3.1.16), encoded by OCPOBL_18985.
- Acetyl-CoA + (+)-7-Isojasmonic acid CoA ⇌ CoA + 3-Oxo-OPC4-CoA in the cytosol. rxn07689 (EC 2.3.1.9, 2.3.1.16), encoded by OCPOBL_18985.
- Acetyl-CoA + (4Z,7Z,10Z,13Z,16Z,19Z)-Docosahexaenoyl-CoA ⇌ CoA + (6Z,9Z,12Z,15Z,18Z,21Z)-3-Oxotetracosahexa-6,9,12,15,18,21-enoyl-CoA in the cytosol. rxn07727 (EC 2.3.1.9, 2.3.1.16), encoded by OCPOBL_18985.
- Acetyl-CoA + (4Z,7Z,10Z,13Z,16Z)-Docosapentaenoyl-CoA ⇌ CoA + (6Z,9Z,12Z,15Z,18Z)-3-Oxotetracosapenta-6,9,12,15,18-enoyl-CoA in the cytosol. rxn07743 (EC 2.3.1.9, 2.3.1.16), encoded by OCPOBL_18985.
- CoA + 7-Methyl-3-oxo-6-octenoyl-CoA ⇌ Acetyl-CoA + 5-Methylhex-4-enoyl-CoA in the cytosol. 7-methyl-3-oxo-6-octenoyl-CoA:acetyl-CoA C-acyltransferase (EC 2.3.1.9, 2.3.1.16), encoded by OCPOBL_18985.
- CoA + 5-Methyl-3-oxo-4-hexenoyl-CoA ⇌ H+ + Acetyl-CoA + Dimethylacryloyl-CoA in the cytosol. 3-methylcrotonyl-CoA:acetyl-CoA C-acyltransferase (EC 2.3.1.9, 2.3.1.16), encoded by OCPOBL_18985.
- 2-Oxoglutarate + L-Leucine ⇌ L-Glutamate + 4MOP in the cytosol. L-Leucine:2-oxoglutarate aminotransferase (EC 2.6.1.42), encoded by OCPOBL_25670.
- 2-Oxoglutarate + L-Valine ⇌ L-Glutamate + 3-Methyl-2-oxobutanoate in the cytosol. L-Valine:2-oxoglutarate aminotransferase (EC 2.6.1.42), encoded by OCPOBL_25670.
- 2-Oxoglutarate + L-Isoleucine ⇌ L-Glutamate + 3MOP in the cytosol. L-Isoleucine:2-oxoglutarate aminotransferase (EC 2.6.1.42), encoded by OCPOBL_25670.
- NAD + CoA + 3MOP → CO2 + NADH + 2-Methylbutyryl-CoA in the cytosol. (S)-3-methyl-2-oxopentanoate:NAD+ 2-oxidoreductase (CoA-methylbutanoylating) (EC 1.2.1.25), encoded by OCPOBL_27255.
- NAD + CoA + 3-Methyl-2-oxobutanoate → CO2 + NADH + Isobutyryl-CoA in the cytosol. 3-methyl-2-oxobutanoate:NAD+ oxidoreductase (CoA-mehtylpropanoylating) (EC 1.2.1.25), encoded by OCPOBL_27255.
- NAD + CoA + 4MOP → CO2 + NADH + Isovaleryl-CoA in the cytosol. 4-methyl-2-oxopentanoate:NAD+ oxidoreductase (CoA-mehtylpropanoylating) (EC 1.2.1.25), encoded by OCPOBL_27255.
- (S)-3-Hydroxybutyryl-CoA ⇌ H2O + Crotonyl-CoA in the cytosol. (S)-3-Hydroxybutanoyl-CoA hydro-lyase (EC 4.2.1.55), encoded by OCPOBL_18980.
- (R)-3-Hydroxybutanoyl-CoA ⇌ H2O + Crotonyl-CoA in the cytosol. (3R)-3-Hydroxybutanoyl-CoA hydro-lyase (EC 4.2.1.55), encoded by OCPOBL_18980.
- H2O + H+ + Crotonyl-CoA ⇌ 3-Hydroxybutanoyl-CoA in the cytosol. rxn03874 (EC 4.2.1.55), encoded by OCPOBL_18980.
- H+ + NADH + Tiglyl-CoA → NAD + 2-Methylbutyryl-CoA in the cytosol. 2-methyl-branched-chain-acyl-CoA:NAD+ 2-oxidoreductase (EC 1.3.8.5, 1.3.1.52), encoded by OCPOBL_18970.
- CoA + 3alpha,7alpha-Dihydroxy-5beta-24-oxocholestanoyl-CoA → Propionyl-CoA + Chenodeoxyglycocholoyl-CoA in the cytosol. acetyl-CoA C-acyltransferase, putative / 3-ketoacyl-CoA thiolase, putative (EC 2.3.1.9, 2.3.1.16), encoded by OCPOBL_18985.
- CoA + 3-Oxostearoyl-CoA → H+ + Acetyl-CoA + Palmitoyl-CoA in the cytosol. 3-ketoacyl-CoA thiolase (EC 2.3.1.9, 2.3.1.16), encoded by OCPOBL_18985.

Subsystem: L-isoleucine degradation I